A KEGG organism pathway
Organism: Pectobacterium atrosepticum 21A (Prokaryotes > Bacteria > Enterobacteria > Pectobacterium)
Projected from a reference pathway through KEGG orthologs, so not all of it need apply to this organism.

## Genes
- holE (GZ59_20820): DNA polymerase III, theta subunit [K02345; EC 2.7.7.7]
- dnaQ (GZ59_33630): DNA polymerase III, epsilon chain [K02342; EC 2.7.7.7]
- dnaE (GZ59_10860): DNA polymerase III alpha subunit [K02337; EC 2.7.7.7]
- dnaX (GZ59_12060): DNA polymerase III subunit tau [K02343; EC 2.7.7.7]
- holB (GZ59_27980): DNA polymerase III, delta' subunit [K02341; EC 2.7.7.7]
- holA (GZ59_13340): DNA polymerase III, delta subunit [K02340; EC 2.7.7.7]
- holD (GZ59_06380): DNA polymerase III, psi subunit [K02344; EC 2.7.7.7]
- holC (GZ59_04300): DNA polymerase III, chi subunit [K02339; EC 2.7.7.7]
- dnaN (GZ59_45400): DNA polymerase III, beta chain [K02338; EC 2.7.7.7]
- GZ59_09060: replicative DNA helicase [K02314; EC 5.6.2.3]
- dnaB (GZ59_36930): replicative DNA helicase [K02314; EC 5.6.2.3]
- dnaG (GZ59_05840): DNA primase [K02316; EC 2.7.7.101]
- GZ59_09160: single-strand binding protein [K03111]
- ssb (GZ59_37350): single-strand binding protein [K03111]
- GZ59_33640: ribonuclease HI [K03469; EC 3.1.26.4]
- rnhB (GZ59_10850): ribonuclease HII [K03470; EC 3.1.26.4]
- polA (GZ59_00260): putative DNA polymerase I [K02335; EC 2.7.7.7]
- GZ59_00470: putative DNA ligase [K01972; EC 6.5.1.2]
- ligA (GZ59_36080): DNA ligase [K01972; EC 6.5.1.2]

This pathway is DNA replication - Pectobacterium atrosepticum 21A.
KEGG pathway pato03030
Class: Genetic Information Processing > Replication and repair

A complex network of interacting proteins and enzymes is required for DNA replication. Generally, DNA replication follows a multistep enzymatic pathway. At the DNA replication fork, a DNA helicase (DnaB or MCM complex) precedes the DNA synthetic machinery and unwinds the duplex parental DNA in cooperation with the SSB or RPA. On the leading strand, replication occurs continuously in a 5 to 3 direction, whereas on the lagging strand, DNA replication occurs discontinuously by synthesis and joining of short Okazaki fragments. In prokaryotes, the leading strand replication apparatus consists of a DNA polymerase (pol III core), a sliding clamp (beta), and a clamp loader (gamma delta complex). The DNA primase (DnaG) is needed to form RNA primers. Normally, during replication of the lagging-strand DNA template, an RNA primer is removed either by an RNase H or by the 5 to 3 exonuclease activity of DNA pol I, and the DNA ligase joins the Okazaki fragments. In eukaryotes, three DNA polymerases (alpha, delta, and epsilon) have been identified. DNA primase forms a permanent complex with DNA polymerase alpha. PCNA and RFC function as a clamp and a clamp loader. FEN 1 and RNase H1 remove the RNA from the Okazaki fragments and DNA ligase I joins the DNA.
